starch synthesis in Arabidopsis thaliana
Subsystem of Model Exported from COBRA Toolbox (emilpaulitz/PCM), a genome-scale metabolic model of Arabidopsis thaliana. It holds 5 reactions and 11 genes.

- beta-D-glucose 6-phosphate <-> Glucose 1-phosphate in the chloroplast. Phosphoglucomutase (EC 5.4.2.2), encoded by LOC120092992 or lcl_NC_052360.1_prot_XP_038906558.1_923 or lcl_NC_052360.1_prot_XP_038906559.1_924 or lcl_NC_052360.1_prot_XP_038907206.1_744.
- Adenosine 5-triphosphate + H+, proton + Glucose 1-phosphate -> Diphosphate, Pyrophosphate + ADP-Glucose in the chloroplast. G1P adenylyltransferase (EC 2.7.7.27), encoded by (APS2 and APL2) or (APS2 and APL4) or (APS2 and APL3) or (APS2 and lcl_NC_052360.1_prot_XP_038875521.1_1815) or (APL2 and lcl_NC_052353.1_prot_XP_038888222.1_1515) or (APL4 and lcl_NC_052353.1_prot_XP_038888222.1_1515) or (APL3 and lcl_NC_052353.1_prot_XP_038888222.1_1515) or (lcl_NC_052360.1_prot_XP_038875521.1_1815 and lcl_NC_052353.1_prot_XP_038888222.1_1515).
- H2O, water + ADP-Glucose -> Adenosine 5-diphosphate + H+, proton + Starch, X+1 glucose units in the chloroplast. starch synthase (EC 2.4.1.21), encoded by LOC120073338.
- ADP-Glucose + Starch, X+1 glucose units -> Adenosine 5-diphosphate + H+, proton + Starch, X+2 glucose units in the chloroplast. starch synthase (EC 2.4.1.21), encoded by LOC120073338.
- ADP-Glucose + Starch, X+2 glucose units -> Adenosine 5-diphosphate + H+, proton + Starch, X+3 glucose units in the chloroplast. starch synthase (EC 2.4.1.21), encoded by LOC120073338.

Genes: LOC120092992, lcl_NC_052360.1_prot_XP_038906558.1_923, lcl_NC_052360.1_prot_XP_038906559.1_924, lcl_NC_052360.1_prot_XP_038907206.1_744, APS2, APL2, APL4, APL3, lcl_NC_052360.1_prot_XP_038875521.1_1815, lcl_NC_052353.1_prot_XP_038888222.1_1515, LOC120073338